A KEGG organism pathway
Organism: Collimonas fungivorans (Prokaryotes > Bacteria > Betaproteobacteria > Collimonas)
Genes are placed on KEGG's reference pathway by orthology. The organism may not use every step.

[Reaction sequence 1]
1. Pyruvate => (S)-2-Acetolactate. (S)-2-Acetolactate + CO2 <=> 2 Pyruvate (R00226, EC 2.2.1.6). Catalysed by acetolactate synthase I/II/III large subunit: ilvI (CFU_1261); acetolactate synthase I/III small subunit: ilvN (CFU_1262).
2. (S)-2-Acetolactate <=> 3-Hydroxy-3-methyl-2-oxobutanoic acid (R05071, EC 1.1.1.86). Catalysed by ketol-acid reductoisomerase: ilvC (CFU_1263).
3. 3-Hydroxy-3-methyl-2-oxobutanoic acid => (R)-2,3-Dihydroxy-3-methylbutanoate. (R)-2,3-Dihydroxy-3-methylbutanoate + NADP+ <=> 3-Hydroxy-3-methyl-2-oxobutanoic acid + NADPH + H+ (R04440, EC 1.1.1.86). Catalysed by ketol-acid reductoisomerase: ilvC.
- Alternative to steps 2-3: (S)-2-Acetolactate => (R)-2,3-Dihydroxy-3-methylbutanoate. (R)-2,3-Dihydroxy-3-methylbutanoate + NADP+ <=> (S)-2-Acetolactate + NADPH + H+ (R04439, EC 1.1.1.86). Catalysed by ketol-acid reductoisomerase: ilvC.
4. (R)-2,3-Dihydroxy-3-methylbutanoate => 3-Methyl-2-oxobutanoic acid. (R)-2,3-Dihydroxy-3-methylbutanoate <=> 3-Methyl-2-oxobutanoic acid + H2O (R04441, EC 4.2.1.9). Catalysed by dihydroxy-acid dehydratase: ilvD (CFU_1687).
5. 3-Methyl-2-oxobutanoic acid <=> L-Valine. L-Valine + 2-Oxoglutarate <=> 3-Methyl-2-oxobutanoic acid + L-Glutamate (R01214, EC 2.6.1.42). Catalysed by branched-chain amino acid aminotransferase: ilvE (CFU_3789).
6. New starting compound: 2-Oxobutanoate => (S)-2-Aceto-2-hydroxybutanoate. Pyruvate + 2-Oxobutanoate <=> (S)-2-Aceto-2-hydroxybutanoate + CO2 (R08648, EC 2.2.1.6). Catalysed by acetolactate synthase I/II/III large subunit: ilvI; acetolactate synthase I/III small subunit: ilvN.
7. (S)-2-Aceto-2-hydroxybutanoate <=> (R)-3-Hydroxy-3-methyl-2-oxopentanoate (R05069, EC 1.1.1.86). Catalysed by ketol-acid reductoisomerase: ilvC.
8. (R)-3-Hydroxy-3-methyl-2-oxopentanoate => (R)-2,3-Dihydroxy-3-methylpentanoate. (R)-2,3-Dihydroxy-3-methylpentanoate + NADP+ <=> (R)-3-Hydroxy-3-methyl-2-oxopentanoate + NADPH + H+ (R05068, EC 1.1.1.86). Catalysed by ketol-acid reductoisomerase: ilvC.
9. (R)-2,3-Dihydroxy-3-methylpentanoate => (S)-3-Methyl-2-oxopentanoic acid. (R)-2,3-Dihydroxy-3-methylpentanoate <=> (S)-3-Methyl-2-oxopentanoic acid + H2O (R05070, EC 4.2.1.9). Catalysed by dihydroxy-acid dehydratase: ilvD.
10. (S)-3-Methyl-2-oxopentanoic acid <=> L-Isoleucine. L-Isoleucine + 2-Oxoglutarate <=> (S)-3-Methyl-2-oxopentanoic acid + L-Glutamate (R02199, EC 2.6.1.42). Catalysed by branched-chain amino acid aminotransferase: ilvE.

[Reaction sequence 2]
1. Oxaloacetate + Acetyl-CoA => Citrate. Citrate + CoA <=> Acetyl-CoA + H2O + Oxaloacetate (R00351, EC 2.3.3.1, 2.3.3.5). Catalysed by citrate synthase: gltA (CFU_1751); 2-methylcitrate synthase: CFU_3533.
2. Citrate => Isocitrate. Citrate <=> cis-Aconitate + H2O (R01325, EC 4.2.1.3). Catalysed by aconitate hydratase: acnA (CFU_1740). Then: Isocitrate <=> cis-Aconitate + H2O (R01900, EC 4.2.1.3). Catalysed by aconitate hydratase: acnA. Alternatively: Citrate <=> Isocitrate (R01324, EC 4.2.1.3). Catalysed by aconitate hydratase: acnA.
3. Isocitrate => 2-Oxoglutarate. Isocitrate + NADP+ <=> Oxalosuccinate + NADPH + H+ (R01899, EC 1.1.1.42). Catalysed by isocitrate dehydrogenase: icdA (CFU_3268). Then: Oxalosuccinate <=> 2-Oxoglutarate + CO2 (R00268, EC 1.1.1.42). Catalysed by isocitrate dehydrogenase: icdA. Alternatively: Isocitrate + NADP+ <=> 2-Oxoglutarate + CO2 + NADPH + H+ (R00267, EC 1.1.1.42). Catalysed by isocitrate dehydrogenase: icdA. Alternatively: Isocitrate + NAD+ <=> 2-Oxoglutarate + CO2 + NADH + H+ (R00709, EC 1.1.1.41). Catalysed by isocitrate dehydrogenase (NAD+): citC (CFU_0031).

[Reaction sequence 3]
1. L-Glutamate => N-Acetyl-L-glutamate. Acetyl-CoA + L-Glutamate <=> CoA + N-Acetyl-L-glutamate (R00259, EC 2.3.1.1). Catalysed by glutamate N-acetyltransferase / amino-acid N-acetyltransferase: argJ (CFU_3930); amino-acid N-acetyltransferase: argA (CFU_2971).
2. N-Acetyl-L-glutamate => N-Acetyl-L-glutamate 5-phosphate. ATP + N-Acetyl-L-glutamate <=> ADP + N-Acetyl-L-glutamate 5-phosphate (R02649, EC 2.7.2.8). Catalysed by acetylglutamate kinase: argB (CFU_4202).
3. N-Acetyl-L-glutamate 5-phosphate => N-Acetyl-L-glutamate 5-semialdehyde. N-Acetyl-L-glutamate 5-semialdehyde + Orthophosphate + NADP+ <=> N-Acetyl-L-glutamate 5-phosphate + NADPH + H+ (R03443, EC 1.2.1.38). Catalysed by N-acetyl-gamma-glutamyl-phosphate reductase: argC (CFU_3966).
4. N-Acetyl-L-glutamate 5-semialdehyde => N-Acetylornithine. N-Acetylornithine + 2-Oxoglutarate <=> N-Acetyl-L-glutamate 5-semialdehyde + L-Glutamate (R02283, EC 2.6.1.11). Catalysed by acetylornithine/N-succinyldiaminopimelate aminotransferase: argD (CFU_3554).
5. N-Acetylornithine => L-Ornithine. N-Acetylornithine + H2O <=> Acetate + L-Ornithine (R00669, EC 3.5.1.16). Catalysed by acetylornithine deacetylase: argE (CFU_3996). Alternatively: N-Acetylornithine + L-Glutamate <=> L-Ornithine + N-Acetyl-L-glutamate (R02282, EC 2.3.1.35). Catalysed by glutamate N-acetyltransferase / amino-acid N-acetyltransferase: argJ.

[Reaction sequence 4]
1. 3-Methyl-2-oxobutanoic acid + Acetyl-CoA => alpha-Isopropylmalate. alpha-Isopropylmalate + CoA <=> Acetyl-CoA + 3-Methyl-2-oxobutanoic acid + H2O (R01213, EC 2.3.3.13). Catalysed by 2-isopropylmalate synthase: leuA (CFU_1270), leuA2 (CFU_1522).
2. alpha-Isopropylmalate => (2R,3S)-3-Isopropylmalate. alpha-Isopropylmalate <=> 2-Isopropylmaleate + H2O (R03968, EC 4.2.1.33). Catalysed by 3-isopropylmalate/(R)-2-methylmalate dehydratase large subunit: leuC (CFU_1866); 3-isopropylmalate/(R)-2-methylmalate dehydratase small subunit: leuD (CFU_1867). Then: (2R,3S)-3-Isopropylmalate <=> 2-Isopropylmaleate + H2O (R04001, EC 4.2.1.33). Catalysed by 3-isopropylmalate/(R)-2-methylmalate dehydratase large subunit: leuC; 3-isopropylmalate/(R)-2-methylmalate dehydratase small subunit: leuD.
3. (2R,3S)-3-Isopropylmalate => 4-Methyl-2-oxopentanoate. (2R,3S)-3-Isopropylmalate + NAD+ <=> (2S)-2-Isopropyl-3-oxosuccinate + NADH + H+ (R04426, EC 1.1.1.85). Catalysed by 3-isopropylmalate dehydrogenase: leuB (CFU_1868). Then: 4-Methyl-2-oxopentanoate + CO2 <=> (2S)-2-Isopropyl-3-oxosuccinate (R01652). Non-enzymatic.

[Reaction sequence 5 (genes listed for only part of it)]
1. L-Aspartate => 4-Phospho-L-aspartate. ATP + L-Aspartate <=> ADP + 4-Phospho-L-aspartate (R00480, EC 2.7.2.4). Catalysed by aspartate kinase: ask (CFU_2336).
2. 4-Phospho-L-aspartate => L-Aspartate 4-semialdehyde. L-Aspartate 4-semialdehyde + Orthophosphate + NADP+ <=> 4-Phospho-L-aspartate + NADPH + H+ (R02291, EC 1.2.1.11). Catalysed by aspartate-semialdehyde dehydrogenase: asd (CFU_1869).
3. L-Aspartate 4-semialdehyde => L-2,4-Diaminobutanoate. L-Glutamate + L-Aspartate 4-semialdehyde <=> 2-Oxoglutarate + L-2,4-Diaminobutanoate (R06977, EC 2.6.1.76). Catalysed by diaminobutyrate-2-oxoglutarate transaminase: CFU_2187.
4. L-2,4-Diaminobutanoate => N(gamma)-Acetyldiaminobutyrate. Reaction R06978. No gene is listed for this step.
5. N(gamma)-Acetyldiaminobutyrate => Ectoine. Reaction R06979. No gene is listed for this step.

[Reaction sequence 6 (genes listed for only part of it)]
1. Pyruvate => (R)-2-Methylmalate. Reaction R07399. No gene is listed for this step.
2. (R)-2-Methylmalate => 2-Methylmaleate. (R)-2-Methylmalate <=> 2-Methylmaleate + H2O (R03896, EC 4.2.1.35). Catalysed by 3-isopropylmalate/(R)-2-methylmalate dehydratase large subunit: leuC; 3-isopropylmalate/(R)-2-methylmalate dehydratase small subunit: leuD.
3. 2-Methylmaleate => D-erythro-3-Methylmalate. 2-Methylmaleate + H2O <=> D-erythro-3-Methylmalate (R03898, EC 4.2.1.35). Catalysed by 3-isopropylmalate/(R)-2-methylmalate dehydratase large subunit: leuC; 3-isopropylmalate/(R)-2-methylmalate dehydratase small subunit: leuD.
4. D-erythro-3-Methylmalate => 2-Oxobutanoate. 2-Oxobutanoate + CO2 + NADH + H+ <=> D-erythro-3-Methylmalate + NAD+ (R00994, EC 1.1.1.85). Catalysed by 3-isopropylmalate dehydrogenase: leuB.

[Further reactions]
- 2-Oxoglutarate <=> L-Glutamate. L-Alanine + 2-Oxoglutarate <=> Pyruvate + L-Glutamate (R00258, EC 2.6.1.2). Catalysed by alanine-synthesizing transaminase: CFU_2458.
- 2-Oxoglutarate => Succinyl-CoA. 2-Oxoglutarate + CoA + NAD+ <=> Succinyl-CoA + CO2 + NADH + H+ (R08549, EC 1.2.1.105). Catalysed by 2-oxoglutarate dehydrogenase E1 component: sucA (CFU_1752); dihydrolipoyl dehydrogenase: odhL (CFU_1754), lpd (CFU_3556); 2-oxoglutarate dehydrogenase E2 component (dihydrolipoamide succinyltransferase): sucB (CFU_1753).
- 2-Oxoadipate => Glutaryl-CoA. 2-Oxoadipate + CoA + NAD+ <=> Glutaryl-CoA + CO2 + NADH + H+ (R01933, EC 1.2.1.-). Catalysed by dihydrolipoyl dehydrogenase: odhL, lpd; 2-oxoglutarate dehydrogenase E2 component (dihydrolipoamide succinyltransferase): sucB.
- 2-Oxoadipate <=> L-2-Aminoadipate. L-2-Aminoadipate + 2-Oxoglutarate <=> 2-Oxoadipate + L-Glutamate (R01939, EC 2.6.1.39). Catalysed by 2-aminoadipate transaminase: avtA (CFU_2538).
- Pyruvate => Acetyl-CoA. Pyruvate + CoA + NAD+ <=> Acetyl-CoA + CO2 + NADH + H+ (R00209, EC 1.2.1.104). Catalysed by pyruvate dehydrogenase E1 component: aceE (CFU_3559); dihydrolipoyl dehydrogenase: odhL, lpd; pyruvate dehydrogenase E2 component (dihydrolipoyllysine-residue acetyltransferase): aceF (CFU_3558).
- 3-Methyl-2-oxobutanoic acid => 2-Methylpropanoyl-CoA. 3-Methyl-2-oxobutanoic acid + CoA + NAD+ <=> 2-Methylpropanoyl-CoA + CO2 + NADH + H+ (R01210, EC 1.2.1.25). Catalysed by dihydrolipoyl dehydrogenase: odhL, lpd.
- 2-Oxobutanoate <=> (S)-2-Aminobutanoate. (S)-2-Aminobutanoate + 2-Oxoglutarate <=> 2-Oxobutanoate + L-Glutamate (R10991, EC 2.6.1.42). Catalysed by branched-chain amino acid aminotransferase: ilvE.
- (S)-3-Methyl-2-oxopentanoic acid => (S)-2-Methylbutanoyl-CoA. (S)-3-Methyl-2-oxopentanoic acid + CoA + NAD+ <=> (S)-2-Methylbutanoyl-CoA + CO2 + NADH + H+ (R03171, EC 1.2.1.25). Catalysed by dihydrolipoyl dehydrogenase: odhL, lpd.
- alpha-Isopropylmalate => (2R,3S)-3-Isopropylmalate. (2R,3S)-3-Isopropylmalate <=> alpha-Isopropylmalate (R10170, EC 4.2.1.33). Catalysed by 3-isopropylmalate/(R)-2-methylmalate dehydratase large subunit: leuC; 3-isopropylmalate/(R)-2-methylmalate dehydratase small subunit: leuD.
- (2R,3S)-3-Isopropylmalate => 4-Methyl-2-oxopentanoate. (2R,3S)-3-Isopropylmalate + NAD+ <=> 4-Methyl-2-oxopentanoate + CO2 + NADH + H+ (R10052, EC 1.1.1.85). Catalysed by 3-isopropylmalate dehydrogenase: leuB.
- 4-Methyl-2-oxopentanoate <=> L-Leucine. L-Leucine + 2-Oxoglutarate <=> 4-Methyl-2-oxopentanoate + L-Glutamate (R01090, EC 2.6.1.42). Catalysed by branched-chain amino acid aminotransferase: ilvE.
- 4-Methyl-2-oxopentanoate => 3-Methylbutanoyl-CoA. 4-Methyl-2-oxopentanoate + CoA + NAD+ <=> 3-Methylbutanoyl-CoA + CO2 + NADH + H+ (R01651, EC 1.2.1.25). Catalysed by dihydrolipoyl dehydrogenase: odhL, lpd.
- L-Alanine <=> Pyruvate. L-Alanine + Glyoxylate <=> Pyruvate + Glycine (R00369, EC 2.6.1.44, 2.6.1.-). Catalysed by alanine-glyoxylate transaminase / serine-glyoxylate transaminase / serine-pyruvate transaminase: sgaA (CFU_0046); 2-aminoadipate transaminase: avtA.
- 2-(2'-Methylthio)ethylmalic acid <=> 3-(2'-Methylthio)ethylmalic acid (R08620, EC 4.2.1.170). Catalysed by 3-isopropylmalate/(R)-2-methylmalate dehydratase large subunit: leuC.
- Links 2-Oxo-5-methylthiopentanoic acid and Homomethionine. 2-Oxo-5-methylthiopentanoic acid + L-Amino acid <=> Homomethionine + 2-Oxo acid (R08622, EC 2.6.1.-). Catalysed by branched-chain amino acid aminotransferase: ilvE.
- 2-(3'-Methylthio)propylmalic acid <=> 3-(3'-Methylthio)propylmalic acid (R08624, EC 4.2.1.170). Catalysed by 3-isopropylmalate/(R)-2-methylmalate dehydratase large subunit: leuC.
- Links 2-Oxo-6-methylthiohexanoic acid and Dihomomethionine. 2-Oxo-6-methylthiohexanoic acid + L-Amino acid <=> Dihomomethionine + 2-Oxo acid (R08626, EC 2.6.1.-). Catalysed by branched-chain amino acid aminotransferase: ilvE.
- 2-(4'-Methylthio)butylmalic acid <=> 3-(4'-Methylthio)butylmalic acid (R08628, EC 4.2.1.170). Catalysed by 3-isopropylmalate/(R)-2-methylmalate dehydratase large subunit: leuC.
- 2-(5'-Methylthio)pentylmalic acid <=> 3-(5'-Methylthio)pentylmalic acid (R08634, EC 4.2.1.170). Catalysed by 3-isopropylmalate/(R)-2-methylmalate dehydratase large subunit: leuC.
- 2-(6'-Methylthio)hexylmalic acid <=> 3-(6'-Methylthio)hexylmalic acid (R08641, EC 4.2.1.170). Catalysed by 3-isopropylmalate/(R)-2-methylmalate dehydratase large subunit: leuC.
- 2-(7'-Methylthio)heptylmalic acid <=> 3-(7'-Methylthio)heptylmalic acid (R08645, EC 4.2.1.170). Catalysed by 3-isopropylmalate/(R)-2-methylmalate dehydratase large subunit: leuC.

Name of this pathway: 2-Oxocarboxylic acid metabolism - Collimonas fungivorans
KEGG pathway cfu01210
Class: Pathway map

2-Oxocarboxylic acids, also called 2-oxo acids and alpha-keto acids, are the most elementary set of metabolites that includes pyruvate (2-oxopropanoate), 2-oxobutanoate, oxaloacetate (2-oxosuccinate) and 2-oxoglutarate. This diagram illustrates the architecture of chain extension and modification reaction modules for 2-oxocarboxylic acids. The chain extension module RM001 is a tricarboxylic pathway where acetyl-CoA derived carbon is used to extend the chain length by one. The chain modification modules RM002 (including RM032) and RM033, together with a reductive amination step (RC00006 or RC00036), generate basic and branched-chain amino acids, respectively. The modification module RM030 is used in the biosynthesis of glucosinolates, a class of plant secondary metabolites, for conversion to oxime followed by addition of thio-glucose moiety. Furthermore, the chain extension from 2-oxoadipate to 2-oxosuberate is followed by coenzyme B biosynthesis in methonogenic archaea.

[Modules complete in this genome]
- Valine/isoleucine biosynthesis, pyruvate => valine / 2-oxobutanoate => isoleucine (M00019)
- Ornithine biosynthesis, glutamate => ornithine (M00028)
- Citrate cycle, first carbon oxidation, oxaloacetate => 2-oxoglutarate (M00010)
- Citrate cycle, second carbon oxidation, 2-oxoglutarate => oxaloacetate (M00011)
- Leucine biosynthesis, 2-oxoisovalerate => 2-oxoisocaproate (M00432)
- Pyruvate oxidation, pyruvate => acetyl-CoA (M00307)

[Related pathways]
- Citrate cycle (TCA cycle); Arginine biosynthesis; Alanine, aspartate and glutamate metabolism; Glycine, serine and threonine metabolism; Cysteine and methionine metabolism; Valine, leucine and isoleucine biosynthesis; Lysine biosynthesis; Lysine degradation; Pyruvate metabolism; Propanoate metabolism; Methane metabolism
